Dialister_succinatiphilus (ChildrenGutMicrobialGEMs), a genome-scale metabolic model of Dialister succinatiphilus: subsystems with one or two reactions

1. L-Alanine racemase, EC 5.1.1.1
   L-Alanine <-> D-Alanine  (cyrosol)
2. D-AlanineD-Alanine ligase (ADP-forming), EC 6.3.2.4
   ATP + 2 D-Alanine -> H+ + Phosphate + ADP + Ala-Ala  (cyrosol)
Subsystem: D-Alanine metabolism

1. L-Aspartate 1-carboxy-lyase, EC 4.1.1.11
   H+ + L-Aspartate -> CO2 + beta-Alanine  (cyrosol)
2. Pantoate beta alanine ligase AMP forming, EC 6.3.2.1
   ATP + beta-Alanine + Pantoate -> PPi + AMP + PAN  (cyrosol)
Subsystem: beta-Alanine metabolism

1. acetaldehyde:NAD+ oxidoreductase (CoA-acetylating), EC 1.2.1.10
   Acetaldehyde + CoA + NAD <-> H+ + Acetyl-CoA + NADH  (cyrosol)
2. L-Phenylalanine:2-oxoglutarate aminotransferase, EC 2.6.1.1
   2-Oxoglutarate + L-Phenylalanine <-> L-Glutamate + Phenylpyruvate  (cyrosol)
Subsystem: Phenylalanine metabolism

1. sn-Glycerol-3-phosphate:NADP+ 2-oxidoreductase, EC 1.1.1.261
   NADP + Glycerol-3-phosphate <-> H+ + NADPH + Glycerone-phosphate  (cyrosol)
2. sn-Glycerol-3-phosphate:NAD+ 2-oxidoreductase, EC 1.1.1.261
   NAD + Glycerol-3-phosphate <-> H+ + NADH + Glycerone-phosphate  (cyrosol)
Subsystem: Glycerophospholipid metabolism

1. Acetoacetate:CoA ligase (AMP-forming), EC 6.2.1.16
   CoA + H+ + ATP + Acetoacetate -> PPi + AMP + Acetoacetyl-CoA  (cyrosol)
2. rxn02527, EC 1.1.1.-
   H+ + NADH + Butanal <-> NAD + n-Butanol  (cyrosol)
Subsystem: Butanoate metabolism

1. D-Fructose 6-phosphate:D-glyceraldehyde-3-phosphate glycolaldehyde, EC 2.2.1.1
   D-fructose-6-phosphate + Glyceraldehyde3-phosphate <-> D-Xylulose5-phosphate + D-Erythrose4-phosphate  (cyrosol)
2. Sedoheptulose 1,7-bisphosphate D-glyceraldehyde-3-phosphate-lyase, EC 4.1.2.-
   Sedoheptulose 1,7-bisphosphate <-> D-Erythrose4-phosphate + Glycerone-phosphate  (cyrosol)
Subsystem: Carbon fixation in photosynthetic organisms

1. D-Fructose 1-phosphate D-glyceraldehyde-3-phosphate-lyase, EC 4.1.2.13
   D-fructose-1-phosphate <-> Glycerone-phosphate + D-Glyceraldehyde  (cyrosol)
2. D-Mannose 6-phosphate 1,6-phosphomutase, EC 5.4.2.8
   D-mannose-6-phosphate <-> D-Mannose1-phosphate  (cyrosol)
Subsystem: Fructose and mannose metabolism

1. (S)-3-Hydroxybutanoyl-CoA hydro-lyase, EC 4.2.1.-
   (S)-3-Hydroxybutyryl-CoA <-> Crotonyl-CoA + H2O  (cyrosol)
2. Acetyl-CoA:acetyl-CoA C-acetyltransferase, EC 2.3.1.16
   2 Acetyl-CoA <-> CoA + Acetoacetyl-CoA  (cyrosol)
Subsystem: Fatty acid degradation

1. (S)-Malate hydro-lyase, EC 4.2.1.2
   L-Malate <-> Fumarate + H2O  (cyrosol)
2. Succinate:CoA ligase (ADP-forming), EC 6.2.1.4
   CoA + ATP + Succinate <-> Phosphate + ADP + Succinyl-CoA  (cyrosol)
Subsystem: Citrate cycle (TCA cycle)

1. UTP:alpha-D-glucose-1-phosphate uridylyltransferase, EC 2.7.7.9
   UTP + Glucose-1-phosphate <-> PPi + UDP-glucose  (cyrosol)
2. UDPglucose:NAD+ oxidoreductase, EC 1.1.1.22
   2 NAD + H2O + UDP-glucose <-> 3 H+ + 2 NADH + UDPglucuronate  (cyrosol)
Subsystem: Pentose and glucuronate interconversions

1. 2-Phosphoglycolate phosphohydrolase, EC 3.1.3.18
   H2O + 2-Phosphoglycolate -> H+ + Phosphate + Glycolate  (cyrosol)
2. Hydroxypyruvate carboxy-lyase, EC 4.1.1.40
   CO2 + Glycolaldehyde -> H+ + Hydroxypyruvate  (cyrosol)
   Genes: unknown gene
Subsystem: Glyoxylate and dicarboxylate metabolism

1. 2-Aminoadipate 6-semialdehyde, EC 1.4.1.18
   2-Aminoadipate 6-semialdehyde -> H+ + H2O + delta1-Piperideine-6-L-carboxylate  (cyrosol)
   Genes: unknown gene
Subsystem: Tropane, piperidine and pyridine alkaloid biosynthesis

1. 4-Hydroxybenzaldehyde:NADP+ oxidoreductase, EC 1.2.1.7
   H2O + NADP + p-Hydroxybenzaldehyde -> 2 H+ + NADPH + 4-Hydroxybenzoate  (cyrosol)
   Genes: unknown gene
Subsystem: Toluene degradation

1. L-Histidinol:NAD+ oxidoreductase, EC 1.1.1.23
   3 H+ + 2 NADH + L-Histidine -> 2 NAD + H2O + L-Histidinol  (cyrosol)
   Genes: unknown gene
Subsystem: Biosynthesis of amino acids

1. alpha,alpha-Trehalose-6-phosphate phosphoglucohydrolase, EC 3.2.1.122
   D-glucose-6-phosphate + D-Glucose -> H2O + Trehalose 6-phosphate  (cyrosol)
   Genes: unknown gene
Subsystem: Starch and sucrose metabolism